One subsystem of AUG15_reduced_model_CF_ZeLa_P2_Bio145 (LewisLabUCSD/iCHO3K), a genome-scale metabolic model of an organism or community that the file does not name: 6 reactions and 60 genes.

1. ATP maintenance, EC 3.6.1.15, 3.6.1.3, 3.6.1.5
   atp c10h12n5o13p3 + h2o → H+ + phosphate + adp c10h12n5o10p2  (cytosol)
   Genes: Entpd8 or Entpd1 or Entpd3 or Ntpcr

2. Dna-Directed DNA Polymerase
   1.372 atp c10h12n5o13p3 + 0.2935 datp c10h12n5o12p3 + 0.2065 dctp c9h12n3o13p3 + 0.2065 dgtp c10h12n5o13p3 + 0.2935 dttp c10h13n2o14p3 + 1.372 h2o → DNA + 1.372 H+ + 1.372 adp c10h12n5o10p2 + 1.372 phosphate + diphosphate  (nucleus)
   Genes: Rev3l and Pola2 and Polq and Pold1 and Polb and Pold3 and Pole2 and Poli and Pola1 and Pold2 and Rfc5 and Tent4a and LOC103163165 and Polk and Polm and Poln and Polg and Pole3 and Poll and Polh and Pold4 and Pole and Polg2 and Mybbp1a

3. biomass function of CHO-S WT cell line
   0.0867 DNA [nucleus] + 0.025686 glycogen, structure 2 (glycogenin-1,6-{7[1,4-glc], 4[1,4-glc]}) [cytosol] + 0.1733 rna (biomass) CHO-S Cell Line [cytosol] + 0.1726 Biomass Lipids CHO-S Cell Line [cytosol] + 4.1323 Biomass Protein for CHO-S Cell Line [cytosol] →

4. Lipid synthesis for CHO-S WT Cell Line
   0.0113 1-alkyl 2-acylglycerol 3-phosphocholine [cytosol] + 0.1731 chsterol c [cytosol] + 0.011 cardiolipin [cytosol] + 0.0068 Diacylglycerol [cytosol] + 0.0008 lysophosphatidylethanolamine [cytosol] + 0.0181 phosphatidate(2-) [cytosol] + 0.0122 1-phosphatidyl-1d-myo-inositol(1-) [cytosol] + 0.3263 phosphatidylcholine [cytosol] + 0.1586 phosphatidylethanolamine [cytosol] + 0.016 phosphatidylglycerol(1-) [extracellular space] + 0.0407 phosphatidylserine [cytosol] + 0.2251 sphingomyelin betaine [cytosol] + 0.001 triglyceride [cytosol] → Biomass Lipids CHO-S Cell Line [cytosol]

5. Protein synthesis for CHO-S WT Cell Line
   0.0614 l-argininium(1+) + 0.0527 l-aspartate(1-) + 1.306 atp c10h12n5o13p3 + 0.0527 l-asparagine + 2.306 h2o + 0.0658 l-glutamine + 0.0658 l-glutamate(1-) + 0.0763 l-alanine + 0.0549 l-proline + 0.019 l-methionine + 0.0187 l-histidine + 0.0665 l-serine + 0.0851 glycine + 0.0506 l-threonine + 0.02 l-cysteine + 0.0371 l-isoleucine + 0.0813 l-leucine + 0.0717 l-lysinium(1+) + 0.0334 l-phenylalanine + 0.0083 l-tryptophan + 0.0284 l-tyrosine + 0.0503 l-valine + 2 gtp c10h12n5o14p3 → amp c10h12n5o7p + 3.306 H+ + diphosphate + 2.306 phosphate + 0.306 adp c10h12n5o10p2 + Biomass Protein for CHO-S Cell Line + 2 gdp c10h12n5o11p2  (cytosol)
   Genes: (Eif4g1 or Eif4g2 or Eif4g3) and Eif4e and Eif4ebp1 and Eif4ebp2 and Eif4ebp3 and Eif4e2 and Eif4e3 and Eif4e1b and (Eif4a1 or Eif4a3 or Eif4a2) and Eif3f and Eif4h and Eif4b and Eif3a and Eif3b and Eif3e and Eif3i and Eif3h and Eif3g and Eif3m and Eif3k and Eif3l and (Eef1a1 or Eef1a2) and Eef1b2 and Eef1d and Eef1e1 and Eef1g and Eef2

6. RNA synthesis for CHO-S WT Cell Line
   0.6679 atp c10h12n5o13p3 + 0.4 h2o + 0.2638 gtp c10h12n5o14p3 + 0.2495 ctp c9h12n3o14p3 + 0.2188 Uridine 5'-triphosphate → 0.4 H+ + diphosphate + 0.4 phosphate + 0.4 adp c10h12n5o10p2 + rna (biomass) CHO-S Cell Line  (cytosol)

Genes: Entpd8, Entpd1, Entpd3, Ntpcr, Rev3l, Pola2, Polq, Pold1, Polb, Pold3, Pole2, Poli, Pola1, Pold2, Rfc5, Tent4a, LOC103163165, Polk, Polm, Poln, Polg, Pole3, Poll, Polh, Pold4, Pole, Polg2, Mybbp1a, Eif4g1, Eif4g2, Eif4g3, Eif4e, Eif4ebp1, Eif4ebp2, Eif4ebp3, Eif4e2, Eif4e3, Eif4e1b, Eif4a1, Eif4a3, Eif4a2, Eif3f, Eif4h, Eif4b, Eif3a, Eif3b, Eif3e, Eif3i, Eif3h, Eif3g, Eif3m, Eif3k, Eif3l, Eef1a1, Eef1a2, Eef1b2, Eef1d, Eef1e1, Eef1g, Eef2

Subsystem: BIOMASS